One subsystem of blankName (saracardoso/Metabolic_Models), a genome-scale metabolic model of Homo sapiens: 21 reactions and 24 genes.

reaction | equation | compartment | EC | gene rule | PMID
MAR03480 | AMP + phytanoyl-CoA + PPi <-> ATP + CoA + phytanic acid | cytosol | 6.2.1.24 | SLC27A2 | 11356164, 11356164
MAR03482 | AMP + phytanoyl-CoA + PPi -> ATP + CoA + phytanic acid | peroxisome | 6.2.1.24 | SLC27A2 | 11356164, 11356164, 10198260 Closed in the default model.
MAR03484 | AKG + O2 + phytanoyl-CoA -> 2-hydroxyphytanoyl-CoA + CO2 + succinate | peroxisome | 1.14.11.18 | PHYH | 8954107, 8954107, 16186124, 11555634
MAR03486 | 2-hydroxyphytanoyl-CoA -> 2(S)-pristanal + formyl-CoA | peroxisome | 4.1.-.- | HACL1 or KRTAP11-1 | 10468558, 10468558, 9166898 Closed in the default model.
MAR03488 | 2(S)-pristanal + H2O + NAD+ -> (2R,6S,10S)-pristanate + 2 H+ + NADH | peroxisome | 1.14.11.18 | PHYH | 9662422, 9662422, 11356164, 11356164 Closed in the default model.
MAR03489 | (2R,6S,10S)-pristanate + ATP + CoA -> (2S)-pristanoyl-CoA + AMP + PPi | peroxisome | 6.2.1.3 | ACSL4 or ACSBG1 or ACOT2 or ACSL3 or ACSBG2 or SLC27A2 or ACSL1 or ACSL6 or ACOT4 or ACSL5 or MEIKIN | 11356164, 11356164 Closed in the default model.
MAR03498 | (2S)-pristanoyl-CoA + O2 -> H2O2 + trans-2,3-dehydropristanoyl-CoA | peroxisome | 1.3.3.6 | ACOX3 or ACOX1 | 11356164, 9271077, 11356164, 8387517, 8943006, 15599942
MAR03501 | H2O + trans-2,3-dehydropristanoyl-CoA -> 3-hydroxypristanoyl-CoA | peroxisome | 4.2.1.17 | HADHA and EHHADH and ECI1 and ECI2 | 11060359, 16385454, 8902629, 9089413
MAR03503 | 3-hydroxypristanoyl-CoA + NAD+ -> 3-ketopristanoyl-CoA + H+ + NADH | peroxisome | 1.1.1.35, 1.1.1.211 | ACAA1 and EHHADH and HSD17B4 | 11060359, 16385454, 8902629, 9089413
MAR03505 | 3-ketopristanoyl-CoA + CoA -> 4,8,12-trimethyltridecanoyl-CoA + propanoyl-CoA | peroxisome | 2.3.1.154 | ACAA1 and MYO5B | 10706581, 16685654
MAR03506 | 4,8,12-trimethyltridecanoyl-CoA + O2 -> (4R,8R,12R)-trimethyl-(2E)-tridecenoyl-CoA + H2O2 | peroxisome | 1.3.3.6 | ACOX3 or ACOX1 | 11356164, 9271077, 11356164, 9271077, 9469587
MAR03508 | (4R,8R,12R)-trimethyl-(2E)-tridecenoyl-CoA + H2O -> 3(R)-hydroxy-(4R,8R,12R)-trimethyl-tridecanoyl-CoA | peroxisome | 4.2.1.17 | HADHA and EHHADH and ECI1 and ECI2 | 11060359, 11060359
MAR03509 | 3(R)-hydroxy-(4R,8R,12R)-trimethyl-tridecanoyl-CoA + NAD+ -> 3-oxo-(4R,8R,12R)-trimethyl-tridecanoyl-CoA + H+ + NADH | peroxisome | 1.1.1.35, 1.1.1.211 | ACAA1 and EHHADH and HSD17B4 | 11060359, 11060359
MAR03510 | 3-oxo-(4R,8R,12R)-trimethyl-tridecanoyl-CoA + CoA -> (2R,6R,10R)-trimethyl-hendecanoyl-CoA + acetyl-CoA | peroxisome | 2.3.1.16 | ACAA1 and MYO5B | 11060359, 11060359
MAR03511 | (2R,6R,10R)-trimethyl-hendecanoyl-CoA -> (2S,6R,10R)-trimethyl-hendecanoyl-CoA | peroxisome | 5.1.99.4 | AMACR | 11060359, 11060359
MAR03512 | (2S,6R,10R)-trimethyl-hendecanoyl-CoA + O2 -> (2S,6R,10R)-trimethyl-(2E)-hendecenoyl-CoA + H2O2 | peroxisome | 1.3.3.6 | ACOX3 or ACOX1 | 11356164, 9271077, 11356164, 9271077
MAR03513 | (2S,6R,10R)-trimethyl-(2E)-hendecenoyl-CoA + H2O -> 3(R)-hydroxy-(2S,6R,10)-trimethyl-hendecanoyl-CoA | peroxisome | 4.2.1.17 | HADHA and EHHADH and ECI1 and ECI2 | 11060359, 11060359
MAR03514 | 3(R)-hydroxy-(2S,6R,10)-trimethyl-hendecanoyl-CoA + NAD+ -> 3-oxo-(2S,6R,10R)-trimethyl-hendecanoyl-CoA + H+ + NADH | peroxisome | 1.1.1.35, 1.1.1.211 | ACAA1 and EHHADH and HSD17B4 | 11060359, 11060359
MAR03515 | 3-oxo-(2S,6R,10R)-trimethyl-hendecanoyl-CoA + CoA -> 4(R),8-dimethyl-nonanoyl-CoA + propanoyl-CoA | peroxisome | 2.3.1.154 | ACAA1 and MYO5B | 11060359, 11060359
MAR03491 | (2R)-pristanoyl-CoA -> (2S)-pristanoyl-CoA | peroxisome | 5.1.99.4 | AMACR | 11060344, 11060359, 7649182 Closed in the default model.
MAR03493 | (2R)-pristanoyl-CoA + AMP + PPi -> ATP + CoA + pristanic acid | peroxisome | 6.2.1.- | SLC27A2 | 11356164, 11356164, 10198260 Closed in the default model.

Subsystem: Beta oxidation of phytanic acid (peroxisomal)